Glyoxylate Metabolism in Escherichia coli (genome 562.11317)
Subsystem of BiGGr 562_11317, a genome-scale metabolic model of Escherichia coli (genome 562.11317). It holds 5 reactions and 4 genes.
The model file names no subsystems; reactions are grouped by the subsystem or pathway that their identifiers have in BiGG, VMH, KEGG or MetaCyc, so a group may be only a fragment of its pathway.

reaction | equation | compartment | EC | gene rule | PMID
GLYCK: glycerate kinase | ATP(4-) + D-glycerate -> 3-phosphonato-D-glycerate(3-) + ADP(3-) + hydron | cytosol | 2.7.1.31 | MMJEMHGJ_03587 | -
GLXCL: glyoxalate carboligase | 2 glyoxylate + hydron -> 2-hydroxy-3-oxopropanoate + CO2 | cytosol | 4.1.1.47 | MMJEMHGJ_03593 | -
GLYCLTDx: Glycolate dehydrogenase (NAD) | glyoxylate + hydron + NADH(2-) -> glycolate + NAD(1-) | cytosol | 1.1.1.26, 1.1.1.29, 1.1.1.79 | MMJEMHGJ_00526 or MMJEMHGJ_03019 | -
GLYCLTDy: Glycolate dehydrogenase (NADP) | glyoxylate + hydron + NADPH(4-) -> glycolate + NADP(3-) | cytosol | 1.1.1.79 | MMJEMHGJ_03019 or MMJEMHGJ_00526 | -
DHGLYH: Dehydroglycine Hydratase | dehydroglycinate + H2O + hydron -> glyoxylate + ammonium | cytosol | - | none (spontaneous) | -